I49 (AGStecher/OMM12-Resource): flavin biosynthesis II (archaea)
Organism: Limosilactobacillus reuteri
5 reactions and 4 genes.

reaction | equation | compartment | EC | gene rule | PMID
rxn00122_c0: ATP:FMN adenylyltransferase | ATP + FMN <=> PPi + FAD | cytosol | 2.7.7.2 | QQR14908_1 | -
rxn02475_c0: 2,5-Diamino-6-hydroxy-4-(5-phosphoribosylamino)-pyrimidine 2-aminohydrolase | H2O + H+ + 2,5-Diamino-6-(5'-phosphoribosylamino)-4-pyrimidineone => NH3 + 5-Amino-6--5-phosphoribosylaminouracil | cytosol | 3.5.4.26 | QQR14813_1 | -
rxn05040_c0: D-ribulose 5-phosphate formate-lyase (L-3,4-dihydroxybutan-2-one 4-phosphate-forming) | D-Ribulose5-phosphate => H+ + Formate + 3-4-dihydroxy-2-butanone4-phosphate | cytosol | 4.1.99.12 | QQR14811_1 | -
rxn03080_c0: 5-amino-6-(D-ribitylamino)uracil butanedionetransferase | 4--1-D-Ribitylamino-5-aminouracil + 3-4-dihydroxy-2-butanone4-phosphate <=> 2 H2O + Phosphate + H+ + 6-7-Dimethyl-8--1-D-ribityllumazine | cytosol | 2.5.1.78 | QQR14810_1 | -
rxn10506_c0: 2,5-diamino-6-ribitylamino-4(3H)-pyrimidinone 5'-phosphate deaminase | H2O + H+ + 2,5-diamino-6-ribitylamino-4(3H)-pyrimidinone 5'-phosphate => NH3 + 5-Amino-6--5-phosphoribitylaminouracil | cytosol | 3.5.4.26 | QQR14813_1 | -